Tyrosine metabolism in Streptococcus suis (strain SC84)
Subsystem of Path2Models BMID000000140899, a genome-scale metabolic model of Streptococcus suis (strain SC84). It holds 7 reactions and 8 genes.
The model assigns no subsystems; reactions are grouped by the KEGG pathway of their KEGG reaction, so a group may be only a fragment of its pathway. Arrows are two-way because the pipeline did not curate directions.

1. R04777 (MNXR59710_i), EC 2.3.1.-
   H(+) + CoA + p-Hydroxyphenylacetylglycine <=> glycine + 4-Hydroxyphenylacetyl-CoA  (intracellular)
   Genes: SSUSC84_0556

2. L-tyrosine:2-oxoglutarate aminotransferase (MNXR32524_i), EC 2.6.1.1, 2.6.1.5, 2.6.1.57, 2.6.1.9
   2-oxoglutarate + L-tyrosine zwitterion <=> 3-(4-hydroxyphenyl)pyruvate + L-glutamate  (intracellular)
   Genes: SSUSC84_0728

3. L-Tyrosine:oxygen oxidoreductase (deaminating) (MNXR14134_i), EC 1.4.3.2
   H(+) + H2O + dioxygen + L-tyrosine zwitterion <=> H(+) + NH4(+) + 3-(4-hydroxyphenyl)pyruvate + hydrogen peroxide  (intracellular)
   Genes: SSUSC84_0728

4. L-tyrosine:pyruvate aminotransferase (MNXR18726_i), EC 2.6.1.58
   pyruvate + L-tyrosine zwitterion <=> 3-(4-hydroxyphenyl)pyruvate + L-alanine zwitterion  (intracellular)
   Genes: SSUSC84_0728

5. R03943 (MNXR41372_i), EC 2.1.1.-
   H(+) + S-adenosyl-L-homocysteine + Hordenine <=> S-adenosyl-L-methionine + N-methyltyraminium  (intracellular)
   Genes: SSUSC84_0381

6. 3,4-dihydroxyphenylethyleneglycol:NAD+ oxidoreductase (MNXR111_i), EC 1.1.1.1
   3,4-dihydroxyphenylethyleneglycol + NAD(+) <=> H(+) + NADH(2-) + 3,4-dihydroxymandelaldehyde  (intracellular)
   Genes: SSUSC84_0249 or SSUSC84_0250 or SSUSC84_1250 or MetaCyc_GJFC_287_MONOMER or MetaCyc_GJFC_288_MONOMER

7. 4-Hydroxyphenylethanol:NAD+ oxidoreductase (MNXR15629_i), EC 1.1.1.1, 1.1.1.90
   H(+) + NADH(2-) + (4-hydroxyphenyl)acetaldehyde <=> 2-(4-hydroxyphenyl)ethanol + NAD(+)  (intracellular)
   Genes: MetaCyc_GJFC_287_MONOMER or MetaCyc_GJFC_288_MONOMER

Genes: SSUSC84_0249, SSUSC84_0250, SSUSC84_1250, MetaCyc_GJFC_287_MONOMER, MetaCyc_GJFC_288_MONOMER, SSUSC84_0556, SSUSC84_0728, SSUSC84_0381